Fluorobenzoate degradation in Segniliparus rotundus (strain ATCC BAA-972 / CDC 1076 / CIP 108378 / DSM 44985 / JCM 13578)
Subsystem of Path2Models BMID000000141019, a genome-scale metabolic model of Segniliparus rotundus (strain ATCC BAA-972 / CDC 1076 / CIP 108378 / DSM 44985 / JCM 13578). It holds 2 reactions and 2 genes.
The model assigns no subsystems; reactions are grouped by the KEGG pathway of their KEGG reaction, so a group may be only a fragment of its pathway. Arrows are two-way because the pipeline did not curate directions.

1. 4-fluoromuconolactone lactonohydrolase (MNXR60665_i), EC 3.1.1.45
   H2O + 4-Fluoromuconolactone ⇌ 2 H(+) + maleylacetate + fluoride  (intracellular)
   Genes: Srot_1013 or Srot_1684

2. 5-fluoromuconolactone lactonohydrolase (MNXR60664_i), EC 3.1.1.45
   H2O + 5-Fluoromuconolactone ⇌ 2 H(+) + maleylacetate + fluoride  (intracellular)
   Genes: Srot_1013 or Srot_1684